Vitamin B6 metabolism in Clostridium novyi NT
Subsystem of Clostridium_18 (cgj-tang/MAMBO_MCMC_run), a genome-scale metabolic model of Clostridium novyi NT. It holds 8 reactions and 4 genes.
The model file names no subsystems; reactions are grouped by the subsystem or pathway that their identifiers have in BiGG, VMH, KEGG or MetaCyc, so a group may be only a fragment of its pathway.

1. D-erythrose 4-phosphate:NAD+ oxidoreductase, EC 1.2.1.72
   H2O + NAD + D-Erythrose4-phosphate => NADH + 2 H+ + 4-Phosphoerythronate  (cytosol_0)
   Genes: fig|386415.7.peg.512

2. NAD-dependent threonine 4-phosphate dehydrogenase, EC 1.1.1.262
   NAD + 4-(Phosphonooxy)-threonine <=> NADH + H+ + 2-Amino-3-oxo-4-phosphonooxybutyrate  (cytosol_0)
   Genes: (fig|386415.7.peg.2139) or (fig|386415.7.peg.2139)

3. rxn05116
   H+ + 2-Amino-3-oxo-4-phosphonooxybutyrate => CO2 + 3-Amino-2-oxopropyl phosphate  (cytosol_0)
   Genes: fig|386415.7.peg.2139

4. ATP:pyridoxal 5'-phosphotransferase, EC 2.7.1.35
   ATP + Pyridoxal <=> ADP + Pyridoxal phosphate + H+  (cytosol_0)
   Genes: fig|386415.7.peg.2211

5. O-Phospho-4-hydroxy-L-threonine phospho-lyase (adding water), EC 4.2.3.1
   H2O + 4-(Phosphonooxy)-threonine => Phosphate + 4-Hydroxy-L-threonine  (cytosol_0)
   Genes: fig|386415.7.peg.29

6. ATP pyridoxine 5 phosphotransferase, EC 2.7.1.-, 2.7.1.35
   ATP + Pyridoxol <=> ADP + H+ + Pyridoxine phosphate  (cytosol_0)
   Genes: fig|386415.7.peg.2211

7. ATP:pyridoxal 5'-phosphotransferase, EC 2.7.1.35
   ATP + PM <=> ADP + H+ + Pyridoxamine phosphate  (cytosol_0)
   Genes: fig|386415.7.peg.2211

8. Pyridoxal 5 phosphate synthase
   L-Glutamine + Glyceraldehyde3-phosphate + D-Ribulose5-phosphate => 3 H2O + Phosphate + Pyridoxal phosphate + L-Glutamate + H+  (cytosol_0)
   Genes: unknown gene